2702.149 (emmamglass/bacterialvaginosis_interactions): Vitamin B6 metabolism
Organism: Gardnerella vaginalis
3 reactions and 2 genes.
The model file names no subsystems; reactions are grouped by the subsystem or pathway that their identifiers have in BiGG, VMH, KEGG or MetaCyc, so a group may be only a fragment of its pathway.
Gene identifiers with a prefix, such as gvh:HMPREF9231_0704, appear to be sequence matches in KEGG and can belong to other species.

1. O-Phospho-4-hydroxy-L-threonine phospho-lyase (adding water), EC 4.2.3.1
   4-(Phosphonooxy)-threonine + H2O => 4-Hydroxy-L-threonine + Phosphate  (cytosol)
   Genes: gvh:HMPREF9231_0704

2. PYRIDOXINE-4-DEHYDROGENASE-RXN, EC 1.1.1.65
   Pyridoxol + NADP <=> Pyridoxal + NADPH + H+  (cytosol)
   Genes: gvg:HMPREF0421_20336

3. ATP:pyridoxal 5'-phosphotransferase, EC 2.7.1.35
   ATP + Pyridoxal <=> Pyridoxal phosphate + ADP + H+  (cytosol)